A KEGG organism pathway
Organism: Companilactobacillus heilongjiangensis (Prokaryotes > Bacteria > Bacilli > Companilactobacillus)
Projected from a reference pathway through KEGG orthologs, so not all of it need apply to this organism.

[Reactions]
* Hydrogen sulfide => L-Cysteine. O-Acetyl-L-serine + Hydrogen sulfide <=> L-Cysteine + Acetate (R00897, EC 2.5.1.47). Catalysed by cysteine synthase: JP39_08610.

This pathway is Sulfur cycle - Companilactobacillus heilongjiangensis.
KEGG pathway lhi01320
Class: Pathway map

[Modules complete in this genome]
* Cysteine biosynthesis, serine => cysteine (M00021)
